One subsystem of Path2Models BMID000000142121, a genome-scale metabolic model of Bacillus subtilis XF-1: 1 reaction and 6 genes.
The model assigns no subsystems; reactions are grouped by the KEGG pathway of their KEGG reaction, so a group may be only a fragment of its pathway. Arrows are two-way because the pipeline did not curate directions.

- H(+) + malonyl-CoA(5-) + ADP + phosphate <-> acetyl-CoA(4-) + ATP + bicarbonate in the intracellular. Acetyl-CoA:carbon-dioxide ligase (ADP-forming) (EC 6.4.1.2), encoded by C663_1880 or C663_1881 or C663_2317 or C663_2318 or C663_2765 or C663_2766.

Genes: C663_1880, C663_1881, C663_2317, C663_2318, C663_2765, C663_2766

Subsystem: Aflatoxin biosynthesis